Propanoate metabolism - Haemophilus influenzae Rd KW20 (serotype d)
KEGG pathway hin00640
Organism: Haemophilus influenzae Rd KW20 (serotype d) (Prokaryotes > Bacteria > other Gammaproteobacteria > Haemophilus)
Derived from the reference map by orthology, which does not show that the pathway is active here.
Class: Metabolism > Carbohydrate metabolism

[Reactions]
- Propanoyl phosphate <=> Propanoyl-CoA. Propanoyl-CoA + Orthophosphate <=> Propanoyl phosphate + CoA (R00921, EC 2.3.1.8). Catalysed by phosphate acetyltransferase: HI_1203.
- 2-Oxobutanoate <=> Propanoyl-CoA. 2-Oxobutanoate + CoA <=> Propanoyl-CoA + Formate (R06987, EC 2.3.1.54). Catalysed by formate C-acetyltransferase: HI_0180.
- Enzyme N6-(dihydrolipoyl)lysine => Enzyme N6-(lipoyl)lysine. Enzyme N6-(dihydrolipoyl)lysine + NAD+ <=> Enzyme N6-(lipoyl)lysine + NADH + H+ (R07618, EC 1.8.1.4). Catalysed by dihydrolipoyl dehydrogenase: HI_1231.
- Propanoate <=> Propanoyl phosphate. ATP + Propanoate <=> ADP + Propanoyl phosphate (R01353, EC 2.7.2.1). Catalysed by acetate kinase: HI_1204.
- Acetyl-CoA => Malonyl-CoA. ATP + Acetyl-CoA + HCO3- <=> ADP + Orthophosphate + Malonyl-CoA (R00742, EC 6.4.1.2). Catalysed by acetyl-CoA carboxylase, biotin carboxylase subunit: HI_0972; acetyl-CoA carboxylase carboxyl transferase subunit alpha: HI_0406; acetyl-CoA carboxylase carboxyl transferase subunit beta: HI_1260; acetyl-CoA carboxylase biotin carboxyl carrier protein: HI_0971.
- Succinate <=> Succinyl-CoA. ATP + Succinate + CoA <=> ADP + Orthophosphate + Succinyl-CoA (R00405, EC 6.2.1.5). Catalysed by succinyl-CoA synthetase alpha subunit: HI_1197; succinyl-CoA synthetase beta subunit: HI_1196.
- Glycerone phosphate => Methylglyoxal. Glycerone phosphate <=> Methylglyoxal + Orthophosphate (R01016, EC 4.2.3.3). Catalysed by methylglyoxal synthase: HI_1234.

[Compounds on the reference map, across all species]
Acetyl-CoA; Succinate; Thiamin diphosphate; Malonyl-CoA; Succinyl-CoA; beta-Alanine; Propanoyl-CoA; 2-Oxobutanoate; Glycerone phosphate; Propanoate; (S)-Lactate; 3-Oxopropanoate; (S)-Lactaldehyde; Propanal; Acrylic acid; Methylglyoxal; Propane-1,2-diol; (S)-Methylmalonyl-CoA; Propynoate; Lactoyl-CoA; Propenoyl-CoA; 3-Hydroxypropanoate; (R)-Methylmalonyl-CoA; Methylmalonate; 2-Methylcitrate; beta-Alanyl-CoA; Propanoyl phosphate; (Z)-But-2-ene-1,2,3-tricarboxylate; (2S,3R)-3-Hydroxybutane-1,2,3-tricarboxylate; Hydroxyacetone; 3-Hydroxypropionyl-CoA; Propane-1-ol; Propionyladenylate; 2-Hydroxybutanoic acid; 3-Oxopropionyl-CoA; (S)-Methylmalonate semialdehyde; Enzyme N6-(lipoyl)lysine; Enzyme N6-(dihydrolipoyl)lysine; 2-(alpha-Hydroxypropyl)thiamine diphosphate; Enzyme N6-(S-propyldihydrolipoyl)lysine; 2-Methyl-trans-aconitate

[Related pathways]
- Glycolysis / Gluconeogenesis; Citrate cycle (TCA cycle); Glycine, serine and threonine metabolism; Cysteine and methionine metabolism; Valine, leucine and isoleucine degradation; Pyruvate metabolism; C5-Branched dibasic acid metabolism; Pantothenate and CoA biosynthesis
